Vibrio_vulnificus_YJ016_SEED_model (yw595/SEED): MLST
Organism: Vibrio vulnificus YJ016
4 reactions and 3 genes.

1. Acetyl-CoA:orthophosphate acetyltransferase (rxn00173), EC 2.3.1.8
   Phosphate + Acetyl-CoA + H+ <=> CoA + Acetylphosphate  (cytosol)
   Genes: peg.2202

2. ATP:(d)GMP phosphotransferase (rxn01509), EC 2.7.4.8
   ATP + dGMP <=> ADP + dGDP  (cytosol)
   Genes: peg.311

3. ATP:(d)GMP phosphotransferase (rxn00239), EC 2.7.4.8
   ATP + GMP <=> ADP + GDP  (cytosol)
   Genes: peg.311

4. D-Glyceraldehyde-3-phosphate ketol-isomerase (rxn00747), EC 5.3.1.1
   Glyceraldehyde3-phosphate <=> Glycerone-phosphate  (cytosol)
   Genes: peg.3091